Pentose and glucuronate interconversions in Streptococcus dysgalactiae subsp. equisimilis RE378
Subsystem of Path2Models BMID000000142368, a genome-scale metabolic model of Streptococcus dysgalactiae subsp. equisimilis RE378. It holds 9 reactions and 8 genes.
The model assigns no subsystems; reactions are grouped by the KEGG pathway of their KEGG reaction, so a group may be only a fragment of its pathway. Arrows are two-way because the pipeline did not curate directions.

1. D-Ribulose-5-phosphate 3-epimerase (MNXR4653_i), EC 5.1.3.1
   D-xylulose 5-phosphate(2-) <-> D-ribulose 5-phosphate(2-)  (intracellular)
   Genes: GGS_1770

2. 3-dehydro-L-gulonate-6-phosphate carboxy-lyase (MNXR3177_i), EC 4.1.1.85
   H(+) + 3-dehydro-L-gulonate 6-phosphate <-> L-xylulose 5-phosphate(2-) + CO(2)  (intracellular)
   Genes: GGS_1853

3. L-ribulose-5-phosphate 3-epimerase (MNXR5347_i), EC 5.-.-.-, 5.1.3.1, 5.1.3.22
   L-xylulose 5-phosphate(2-) <-> L-ribulose 5-phosphate(2-)  (intracellular)
   Genes: GGS_1852

4. L-ribulose-5-phosphate 4-epimerase (MNXR4588_i), EC 5.1.3.4
   D-xylulose 5-phosphate(2-) <-> L-ribulose 5-phosphate(2-)  (intracellular)
   Genes: GGS_1851

5. beta-D-glucuronoside glucuronosohydrolase (MNXR59258_i), EC 3.2.1.31
   acceptor beta-D-glucuronoside + H2O <-> D-glucopyranuronate + a primary alcohol  (intracellular)
   Genes: GGS_1280

6. D-glucuronate aldose-ketose-isomerase (MNXR2849_i), EC 5.3.1.12
   D-glucopyranuronate <-> D-fructuronate  (intracellular)
   Genes: GGS_1276

7. UTP:alpha-D-glucose-1-phosphate uridylyltransferase (MNXR37123_i), EC 2.7.7.9
   H(+) + diphosphate(3-) + UDP-D-glucose(2-) <-> H(+) + UTP (3-) + alpha-D-glucose 1-phosphate(2-)  (intracellular)
   Genes: GGS_1804

8. D-mannonate hydro-lyase (MNXR3617_i), EC 4.2.1.8
   H2O + 2-dehydro-3-deoxy-D-gluconate <-> D-mannonate  (intracellular)
   Genes: GGS_1275

9. D-Galacturonate aldose-ketose-isomerase (MNXR55612_i), EC 5.3.1.12
   D-Tagaturonate <-> alpha-D-galacturonate  (intracellular)
   Genes: GGS_1276